A KEGG organism pathway
Organism: Chlamydia psittaci NJ1 (Prokaryotes > Bacteria > Chlamydiota > Chlamydia)
Projected from a reference pathway through KEGG orthologs, so not all of it need apply to this organism.

Reactions:
3-Methyl-2-oxobutanoic acid => L-Valine. L-Valine + H2O + NAD+ <=> 3-Methyl-2-oxobutanoic acid + Ammonia + NADH + H+ (R01434, EC 1.4.1.9). Catalysed by leucine dehydrogenase: ldh (B712_0905).
(S)-3-Methyl-2-oxopentanoic acid => L-Isoleucine. L-Isoleucine + NAD+ + H2O <=> (S)-3-Methyl-2-oxopentanoic acid + Ammonia + NADH + H+ (R02196, EC 1.4.1.9). Catalysed by leucine dehydrogenase: ldh.
L-Leucine <=> 4-Methyl-2-oxopentanoate. L-Leucine + H2O + NAD+ <=> 4-Methyl-2-oxopentanoate + Ammonia + NADH + H+ (R01088, EC 1.4.1.9). Catalysed by leucine dehydrogenase: ldh.

The pathway described above: Valine, leucine and isoleucine biosynthesis - Chlamydia psittaci NJ1
KEGG pathway cpsn00290
Class: Metabolism > Amino acid metabolism
